One subsystem of Lactobacillus amylolyticus DSM 11664 (Tjmoutinho/Lactobacillus), a genome-scale metabolic model of Lactobacillus amylolyticus DSM 11664: 7 reactions and 5 genes.
The model file names no subsystems; reactions are grouped by the subsystem or pathway that their identifiers have in BiGG, VMH, KEGG or MetaCyc, so a group may be only a fragment of its pathway.

1. Succinate-semialdehyde:NADP+ oxidoreductase, EC 1.2.1.16, 1.2.1.79
   H2O + NADP + 4-Oxobutanoate => NADPH + Succinate + 2 H+  (cytosol)
   Genes: 585524_._3_._peg_._991

2. L-Aspartate:ammonia ligase (AMP-forming), EC 6.3.1.1, 6.3.5.4
   ATP + NH3 + L-Aspartate => PPi + AMP + 2 H+ + L-Asparagine  (cytosol)
   Genes: 585524_._3_._peg_._1041

3. Succinate-semialdehyde:NAD+ oxidoreductase, EC 1.2.1.16, 1.2.1.24
   H2O + NAD + 4-Oxobutanoate => NADH + Succinate + 2 H+  (cytosol)
   Genes: 585524_._3_._peg_._991

4. Carbon-dioxide:ammonia ligase (ADP-forming,carbamate-phosphorylating), EC 6.3.4.16, 6.3.4.16-
   H2O + 2 ATP + CO2 + NH3 <=> 2 ADP + Phosphate + 3 H+ + Carbamoylphosphate  (cytosol)
   Genes: 585524_._3_._peg_._807

5. L-aspartate:L-glutamine amido-ligase (AMP-forming), EC 6.3.5.4
   H2O + ATP + L-Aspartate + L-Glutamine => PPi + AMP + L-Glutamate + 2 H+ + L-Asparagine  (cytosol)
   Genes: 585524_._3_._peg_._1298

6. L-Glutamate:ammonia ligase (ADP-forming), EC 6.3.1.2
   ATP + NH3 + L-Glutamate => ADP + Phosphate + L-Glutamine + H+  (cytosol)
   Genes: 585524_._3_._peg_._407

7. L-Glutamate:NADP+ oxidoreductase (transaminating), EC 1.4.1.13
   NADP + 2 L-Glutamate => NADPH + 2-Oxoglutarate + L-Glutamine + H+  (cytosol)

Genes: 585524_._3_._peg_._991, 585524_._3_._peg_._1298, 585524_._3_._peg_._1041, 585524_._3_._peg_._407, 585524_._3_._peg_._807

Subsystem: Alanine, aspartate and glutamate metabolism